Fatty acid oxidation in Streptococcus sanguinis SK1059
Subsystem of AGORA2 Streptococcus sanguinis SK1059, a genome-scale metabolic model of Streptococcus sanguinis SK1059, version 2.01. It holds 4 reactions and 8 genes.

- H2O + O-Acylcarnitine <=> R total + L-Carnitine + H+ in the cytosol. O-Acylcarnitine acylhydrolase, encoded by HMPREF9396_RS04695.
- acyl carrier protein + Acetyl-CoA <=> Acetyl-ACP + CoA in the cytosol. Acetyl Coenzyme A Acp Transacylase (EC 2.3.1.38), encoded by HMPREF9396_RS06825 and HMPREF9396_RS06800. MetaNetX MNXR35617.
- acyl carrier protein + Malonyl-CoA <=> CoA + Malonyl-[acyl-carrier protein] in the cytosol. Malonyl Coenzyme A-Acp Transacylase (EC 2.3.1.85), encoded by WP_002925835.1 or HMPREF9396_RS06810 or HMPREF9396_RS01575. MetaNetX MNXR35619.
- O2 + Palmitoyl-CoA (n-C16:0CoA) + All-trans-Retinol => Retinyl Palmitate + CoA + H2O in the cytosol. Palmitoyl-CoA:retinol O-acyltransferase, encoded by WP_002902946.1 or HMPREF9396_RS03190.